Oxidative Phosphorylation in Anaerococcus prevotii ACS 065 V Col13
Subsystem of EMBL GEMs Anaerococcus prevotii ACS 065 V Col13, a genome-scale metabolic model of Anaerococcus prevotii ACS 065 V Col13. It holds 4 reactions and 6 genes.
The model file names no subsystems; reactions are grouped by the subsystem or pathway that their identifiers have in BiGG, VMH, KEGG or MetaCyc, so a group may be only a fragment of its pathway.

reaction | equation | compartment | EC | gene rule | PMID
Calcium transport via ABC system | ATP [cytosol] + H2O [cytosol] + Calcium [extracellular space] => ADP [cytosol] + Calcium [cytosol] + H+ [cytosol] + Phosphate [cytosol] | several | 3.6.3.8 | WP_004835495.1 | -
NADH dehydrogenase (menaquinone-8 & 0 protons) | H+ + Menaquinone 8 + Nicotinamide adenine dinucleotide - reduced => Menaquinol 8 + Nicotinamide adenine dinucleotide | cytosol | - | WP_004835298.1 | -
NADPH Quinone Reductase (Menaquinone-8) | H+ + Menaquinone 8 + Nicotinamide adenine dinucleotide phosphate - reduced => Menaquinol 8 + Nicotinamide adenine dinucleotide phosphate | cytosol | - | WP_004835298.1 | -
Thioredoxin reductase (NADPH) | H+ + Nicotinamide adenine dinucleotide phosphate - reduced + Oxidized thioredoxin => Nicotinamide adenine dinucleotide phosphate + Reduced thioredoxin | cytosol | 1.8.1.9 | WP_004834459.1 or WP_004834968.1 or WP_004835030.1 or WP_004835053.1 | -

Genes: WP_004835495.1, WP_004835298.1, WP_004834459.1, WP_004834968.1, WP_004835030.1, WP_004835053.1